One subsystem of AA2 (Toepfer-Lab/C7-maize-syncom), a genome-scale metabolic model of an organism or community that the file does not name: 245 reactions and 213 genes (part 1 of 2).
The model file names no subsystems; reactions are grouped by the subsystem or pathway that their identifiers have in BiGG, VMH, KEGG or MetaCyc, so a group may be only a fragment of its pathway.

1. 1,2 diacylglycerol transport via flipping (periplasm to cytoplasm, n-C12:0)
   1,2-Diacyl-sn-glycerol (didodecanoyl, n-C12:0) [periplasm] => 1,2-Diacyl-sn-glycerol (didodecanoyl, n-C12:0) [cytosol]

2. 1,2 diacylglycerol transport via flipping (periplasm to cytoplasm, n-C14:0)
   1,2-Diacyl-sn-glycerol (ditetradecanoyl, n-C14:0) [periplasm] => 1,2-Diacyl-sn-glycerol (ditetradecanoyl, n-C14:0) [cytosol]

3. 1,2 diacylglycerol transport via flipping (periplasm to cytoplasm, n-C14:1)
   1,2-Diacyl-sn-glycerol (ditetradec-7-enoyl, n-C14:1) [periplasm] => 1,2-Diacyl-sn-glycerol (ditetradec-7-enoyl, n-C14:1) [cytosol]

4. 1,2 diacylglycerol transport via flipping (periplasm to cytoplasm, n-C16:1)
   1,2-Diacyl-sn-glycerol (dihexadec-9-enoyl, n-C16:1) [periplasm] => 1,2-Diacyl-sn-glycerol (dihexadec-9-enoyl, n-C16:1) [cytosol]

5. 1,2 diacylglycerol transport via flipping (periplasm to cytoplasm, n-C18:0)
   1,2-Diacyl-sn-glycerol (dioctadecanoyl, n-C18:0) [periplasm] => 1,2-Diacyl-sn-glycerol (dioctadecanoyl, n-C18:0) [cytosol]

6. 2 5 diketo D gluconate transport via proton symport  reversible  periplasm
   2,5-diketo-D-gluconate [periplasm] + H+ [periplasm] => 2,5-diketo-D-gluconate [cytosol] + H+ [cytosol]

7. 2-Acyl-sn-glycero-3-phosphoethanolamine (n-C12:0) transporter via facilitated diffusion (periplasm)
   2-Acyl-sn-glycero-3-phosphoethanolamine (n-C12:0) [periplasm] => 2-Acyl-sn-glycero-3-phosphoethanolamine (n-C12:0) [cytosol]

8. 2-Acyl-sn-glycero-3-phosphoethanolamine (n-C16:1) transporter via facilitated diffusion (periplasm)
   2-Acyl-sn-glycero-3-phosphoethanolamine (n-C16:1) [periplasm] => 2-Acyl-sn-glycero-3-phosphoethanolamine (n-C16:1) [cytosol]

9. 2-Acyl-sn-glycero-3-phosphoethanolamine (n-C18:0) transporter via facilitated diffusion (periplasm)
   2-Acyl-sn-glycero-3-phosphoethanolamine (n-C18:0) [periplasm] => 2-Acyl-sn-glycero-3-phosphoethanolamine (n-C18:0) [cytosol]

10. 2-Acyl-sn-glycero-3-phosphoethanolamine (n-C18:1) transporter via facilitated diffusion (periplasm)
   2-Acyl-sn-glycero-3-phosphoethanolamine (n-C18:1) [periplasm] => 2-Acyl-sn-glycero-3-phosphoethanolamine (n-C18:1) [cytosol]

11. 2-Acyl-sn-glycero-3-phosphoglycerol (n-C12:0) transporter via facilitated diffusion (periplasm)
   2-Acyl-sn-glycero-3-phosphoglycerol (n-C12:0) [periplasm] => 2-Acyl-sn-glycero-3-phosphoglycerol (n-C12:0) [cytosol]

12. 2-Acyl-sn-glycero-3-phosphoglycerol (n-C14:0) transporter via facilitated diffusion (periplasm)
   2-Acyl-sn-glycero-3-phosphoglycerol (n-C14:0) [periplasm] => 2-Acyl-sn-glycero-3-phosphoglycerol (n-C14:0) [cytosol]

13. 2-Acyl-sn-glycero-3-phosphoglycerol (n-C14:1) transporter via facilitated diffusion (periplasm)
   2-Acyl-sn-glycero-3-phosphoglycerol (n-C14:1) [periplasm] => 2-Acyl-sn-glycero-3-phosphoglycerol (n-C14:1) [cytosol]

14. 2-Acyl-sn-glycero-3-phosphoglycerol (n-C16:0) transporter via facilitated diffusion (periplasm)
   2-Acyl-sn-glycero-3-phosphoglycerol (n-C16:0) [periplasm] => 2-Acyl-sn-glycero-3-phosphoglycerol (n-C16:0) [cytosol]

15. 2-Acyl-sn-glycero-3-phosphoglycerol (n-C16:1) transporter via facilitated diffusion (periplasm)
   2-Acyl-sn-glycero-3-phosphoglycerol (n-C16:1) [periplasm] => 2-Acyl-sn-glycero-3-phosphoglycerol (n-C16:1) [cytosol]

16. 2-Acyl-sn-glycero-3-phosphoglycerol (n-C18:0) transporter via facilitated diffusion (periplasm)
   2-Acyl-sn-glycero-3-phosphoglycerol (n-C18:0) [periplasm] => 2-Acyl-sn-glycero-3-phosphoglycerol (n-C18:0) [cytosol]

17. 2-Acyl-sn-glycero-3-phosphoglycerol (n-C18:1) transporter via facilitated diffusion (periplasm)
   2-Acyl-sn-glycero-3-phosphoglycerol (n-C18:1) [periplasm] => 2-Acyl-sn-glycero-3-phosphoglycerol (n-C18:1) [cytosol]

18. 2 ketogluconate transporter
   2-Dehydro-D-gluconate [periplasm] + H+ [periplasm] => 2-Dehydro-D-gluconate [cytosol] + H+ [cytosol]

19. 3OXOADPt LPAREN pp RPAREN
   3-Oxoadipate [periplasm] + H+ [periplasm] => 3-Oxoadipate [cytosol] + H+ [cytosol]
   Genes: WP_064320839.1

20. 4-hydroxybenzoate transport out via antiporter
   4-Hydroxybenzoate [cytosol] + H+ [periplasm] => 4-Hydroxybenzoate [periplasm] + H+ [cytosol]
   Genes: WP_007877995.1 and WP_079213483.1

21. 4 hydroxyphenylacetate transport in via proton symport periplasm
   4 Hydroxyphenylacetic acid C8H8O3 [periplasm] + H+ [periplasm] => 4 Hydroxyphenylacetic acid C8H8O3 [cytosol] + H+ [cytosol]

22. 4 Oxopentanoate transport via Na symport
   4 Oxopentanoate [periplasm] + Sodium [periplasm] => 4 Oxopentanoate [cytosol] + Sodium [cytosol]

23. Acetaldehyde reversible transport (periplasm)
   Acetaldehyde [periplasm] <=> Acetaldehyde [cytosol]
   Genes: none (spontaneous)

24. N-Acetyl-D-glucosamine transport via PEP:Pyr PTS  (periplasm)
   N-Acetyl-D-glucosamine [periplasm] + Phosphoenolpyruvate [cytosol] => N-Acetyl-D-glucosamine 6-phosphate [cytosol] + Pyruvate [cytosol]
   Genes: WP_079213028.1

25. Citrate transport via sodium symport  periplasm
   Cis-Aconitate [periplasm] + Sodium [periplasm] => Cis-Aconitate [cytosol] + Sodium [cytosol]
   Genes: WP_064321865.1 and WP_079213896.1

26. Cisaconitate transport periplasm
   Cis-Aconitate [periplasm] => Cis-Aconitate [cytosol]
   Genes: WP_079213896.1

27. Acetate transport in via proton symport
   Acetate [periplasm] + 2 H+ [periplasm] => Acetate [cytosol] + 2 H+ [cytosol]
   Genes: WP_079210893.1

28. Adenine transport via proton symport (reversible) (periplasm)
   Adenine [periplasm] + H+ [periplasm] => Adenine [cytosol] + H+ [cytosol]
   Genes: WP_079213777.1

29. 2-oxoglutarate reversible transport via symport (periplasm)
   2-Oxoglutarate [periplasm] + H+ [periplasm] => 2-Oxoglutarate [cytosol] + H+ [cytosol]
   Genes: WP_064320839.1 or WP_064322076.1

30. D-alanyl-D-alanine (DalaDala) transport via ABC system (periplasm)
   D-Alanyl-D-alanine [periplasm] + ATP [cytosol] + H2O [cytosol] => ADP [cytosol] + D-Alanyl-D-alanine [cytosol] + H+ [cytosol] + Phosphate [cytosol]
   Genes: (WP_007876103.1 and WP_079210606.1 and WP_079212157.1) or (WP_007875525.1 and WP_007875527.1 and WP_079212915.1 and WP_247645055.1) or (WP_007875527.1 and WP_079212915.1 and WP_079213249.1 and WP_079213909.1) or (WP_007876099.1 and WP_007876101.1 and WP_079212157.1 and WP_079212480.1) or (WP_007876101.1 and WP_007876103.1 and WP_079210606.1 and WP_079212157.1) or (WP_007875525.1 and WP_007875527.1 and WP_079212915.1 and WP_079213249.1 and WP_079213909.1) or (WP_007875527.1 and WP_007876101.1 and WP_007876103.1 and WP_079210606.1 and WP_079212157.1) or (WP_007876099.1 and WP_007876101.1 and WP_007876103.1 and WP_079212157.1 and WP_079212480.1) or (WP_007876099.1 and WP_007876101.1 and WP_079212157.1 and WP_079212480.1 and WP_079213909.1)

31. Ampicilin transport  periplasm
   Ampicillin [periplasm] => Ampicillin [cytosol]

32. L-arginine transport via ABC system (periplasm), EC 3.6.3.21
   L-Arginine [periplasm] + ATP [cytosol] + H2O [cytosol] => ADP [cytosol] + L-Arginine [cytosol] + H+ [cytosol] + Phosphate [cytosol]
   Genes: WP_079211482.1 or WP_079212669.1 or (WP_079210566.1 and WP_079212669.1) or (WP_079210567.1 and WP_079212823.1) or (WP_079211482.1 and WP_079212669.1) or (WP_079213390.1 and WP_079213391.1) or (WP_007874831.1 and WP_007877709.1 and WP_079213391.1) or (WP_079212669.1 and WP_079213390.1 and WP_079213391.1) or (WP_007874396.1 and WP_007874400.1 and WP_007874402.1 and WP_079211725.1)

33. L-asparagine reversible transport via proton symport (periplasm)
   L-Asparagine [periplasm] + H+ [periplasm] => L-Asparagine [cytosol] + H+ [cytosol]
   Genes: WP_064321345.1

34. Arsenite transporter via sodium antiport (periplasm)
   Arsenite [cytosol] + Sodium [periplasm] => Arsenite [periplasm] + Sodium [cytosol]
   Genes: WP_079211276.1

35. L-aspartate transport via ABC system (periplasm), EC 3.6.3.21
   L-Aspartate [periplasm] + ATP [cytosol] + H2O [cytosol] => ADP [cytosol] + L-Aspartate [cytosol] + H+ [cytosol] + Phosphate [cytosol]
   Genes: WP_079210567.1 or WP_079210932.1 or WP_079212834.1 or (WP_079212834.1 and WP_161492397.1) or (WP_007874396.1 and WP_007874400.1 and WP_007874402.1 and WP_079211725.1)

36. L-aspartate uptake via facillitated diffusion
   L-Aspartate [periplasm] <=> L-Aspartate [cytosol]

37. Aspartate transport via proton symport (2 H) (periplasm)
   L-Aspartate [periplasm] + 2 H+ [periplasm] => L-Aspartate [cytosol] + 2 H+ [cytosol]
   Genes: WP_079210893.1

38. Beta-alanine transport in via proton symport (periplasm)
   Beta-Alanine [periplasm] + H+ [periplasm] => Beta-Alanine [cytosol] + H+ [cytosol]
   Genes: WP_064321384.1

39. Bicarbonate transport via ABC system (periplasm)
   ATP [cytosol] + H2O [cytosol] + Bicarbonate [periplasm] => ADP [cytosol] + H+ [cytosol] + Bicarbonate [cytosol] + Phosphate [cytosol]
   Genes: WP_079211466.1

40. Butanesulfonate transport via ABC system (periplasm)
   ATP [cytosol] + Butanesulfonate [periplasm] + H2O [cytosol] => ADP [cytosol] + Butanesulfonate [cytosol] + H+ [cytosol] + Phosphate [cytosol]
   Genes: WP_007876245.1 or WP_079211154.1 or WP_079212454.1 or WP_079213636.1 or WP_079213872.1 or (WP_007879908.1 and WP_079213636.1) or (WP_007879908.1 and WP_079213636.1 and WP_079213637.1)

41. Benzyl alcohol transport in via proton symport (periplasm)
   Benzyl alcohol [periplasm] + H+ [periplasm] => Benzyl alcohol [cytosol] + H+ [cytosol]

42. Benzoate transport in via proton symport  2H
   Benzoate [periplasm] + 2 H+ [periplasm] => Benzoate [cytosol] + 2 H+ [cytosol]
   Genes: WP_079210893.1

43. Cadmium (Cd+2) transport out via proton antiport (periplasm)
   Cadmium [cytosol] + H+ [periplasm] + Potassium [periplasm] => Cadmium [periplasm] + H+ [cytosol] + Potassium [cytosol]
   Genes: WP_079211461.1 or (WP_079211071.1 and WP_079211461.1)

44. L-Cysteinylglycine (Cys-Gly) transport via ABC system (periplasm)
   ATP [cytosol] + Cys Gly [periplasm] + H2O [cytosol] => ADP [cytosol] + Cys Gly [cytosol] + H+ [cytosol] + Phosphate [cytosol]
   Genes: (WP_007876103.1 and WP_079210606.1 and WP_079212157.1) or (WP_007876099.1 and WP_007876101.1 and WP_079212157.1 and WP_079212480.1) or (WP_007876101.1 and WP_007876103.1 and WP_079210606.1 and WP_079212157.1) or (WP_007875527.1 and WP_007876101.1 and WP_007876103.1 and WP_079210606.1 and WP_079212157.1) or (WP_007876099.1 and WP_007876101.1 and WP_007876103.1 and WP_079212157.1 and WP_079212480.1) or (WP_007876099.1 and WP_007876101.1 and WP_079212157.1 and WP_079212480.1 and WP_079213909.1)

45. Chitobiose transport via PEP:Pyr PTS (periplasm)
   N,N'-diacetylchitobiose [periplasm] + Phosphoenolpyruvate [cytosol] => Diacetylchitobiose-6-phosphate [cytosol] + Pyruvate [cytosol]
   Genes: WP_079213028.1

46. Cinnamic acid transport  diffusion  periplasm
   Trans-Cinnamate [cytosol] <=> Trans-Cinnamate [periplasm]

47. Citrate transport via sodium symport  periplasm
   Citrate [periplasm] + Sodium [periplasm] => Citrate [cytosol] + Sodium [cytosol]
   Genes: WP_064321865.1 and WP_079213896.1

48. Citrate transport periplasm
   Citrate [periplasm] => Citrate [cytosol]
   Genes: WP_079213896.1

49. Chloramphenicol transport via diffusion  periplasm to cytosol
   Chloramphenicol [periplasm] => Chloramphenicol [cytosol]

50. CO2 transporter via diffusion (periplasm)
   CO2 [periplasm] <=> CO2 [cytosol]
   Genes: none (spontaneous)

51. Cobalt transport out via proton antiporter (periplasm)
   Co2+ [cytosol] + H+ [periplasm] + Potassium [periplasm] => Co2+ [periplasm] + H+ [cytosol] + Potassium [cytosol]
   Genes: WP_079211461.1 or (WP_079211071.1 and WP_079211461.1)

52. L-carnitine transport via ABC system (periplasm)
   ATP [cytosol] + L-Carnitine [periplasm] + H2O [cytosol] => ADP [cytosol] + L-Carnitine [cytosol] + H+ [cytosol] + Phosphate [cytosol]
   Genes: WP_007879568.1 or (WP_007879566.1 and WP_007879568.1) or (WP_079212155.1 and WP_079212156.1)

53. L-carnitine outward transport (H+ antiport)
   L-Carnitine [periplasm] + H+ [periplasm] => L-Carnitine [cytosol] + H+ [cytosol]
   Genes: WP_007877604.1 or WP_039860153.1

54. Cretinine transport via proton symport  reversible  periplasm
   Creatinine [periplasm] + H+ [periplasm] => Creatinine [cytosol] + H+ [cytosol]

55. Crotonobetaine transport via ABC system (periplasm)
   ATP [cytosol] + Crotonobetaine [periplasm] + H2O [cytosol] => ADP [cytosol] + Crotonobetaine [cytosol] + H+ [cytosol] + Phosphate [cytosol]
   Genes: WP_007879568.1 or (WP_007879566.1 and WP_007879568.1)

56. Cronobetaine outward transport (H+ antiport)
   Crotonobetaine [periplasm] + H+ [periplasm] <=> Crotonobetaine [cytosol] + H+ [cytosol]
   Genes: WP_007877604.1 or WP_039860153.1

57. Copper transport via ABC system (periplasm), EC 3.6.3.4
   ATP [cytosol] + Copper [periplasm] + H2O [cytosol] => ADP [cytosol] + Copper [cytosol] + H+ [cytosol] + Phosphate [cytosol]
   Genes: WP_079211523.1

58. Cyanate transport via proton symport  periplasm
   Hydrogen cyanide [periplasm] + H+ [periplasm] => Hydrogen cyanide [cytosol] + H+ [cytosol]
   Genes: WP_079211624.1 or WP_079212923.1

59. Cyanate transport via proton symport (periplasm)
   Cyanate [periplasm] + H+ [periplasm] => Cyanate [cytosol] + H+ [cytosol]
   Genes: WP_079212923.1

60. Co transport via diffusion (periplasm to cytosol)
   Carbon monoxide [periplasm] <=> Carbon monoxide [cytosol]
   Genes: none (spontaneous)

61. D-alanine transport via ABC peptide transporter
   D-Alanine [periplasm] + ATP [cytosol] + H2O [cytosol] => ADP [cytosol] + D-Alanine [cytosol] + H+ [cytosol] + Phosphate [cytosol]
   Genes: WP_007876799.1 and WP_007876804.1 and WP_039860190.1 and WP_039860196.1 and WP_079213962.1

62. D-alanine transport in via proton symport (periplasm)
   D-Alanine [periplasm] + H+ [periplasm] => D-Alanine [cytosol] + H+ [cytosol]
   Genes: WP_064321384.1

63. D-serine transport in via proton symport (periplasm)
   H+ [periplasm] + D-Serine [periplasm] => H+ [cytosol] + D-Serine [cytosol]
   Genes: WP_064321384.1

64. D tyrosine reversible transport via proton symport  periplasm
   H+ [periplasm] + D Tyrosine [periplasm] => H+ [cytosol] + D Tyrosine [cytosol]

65. 1-deoxy-d-xyluose transport
   1-deoxy-D-xylulose [periplasm] + H+ [periplasm] => 1-deoxy-D-xylulose [cytosol] + H+ [cytosol]

66. Ethanesulfonate transport via ABC system (periplasm)
   ATP [cytosol] + Ethanesulfonate [periplasm] + H2O [cytosol] => ADP [cytosol] + Ethanesulfonate [cytosol] + H+ [cytosol] + Phosphate [cytosol]
   Genes: WP_007876245.1 or WP_079211154.1 or WP_079212454.1 or WP_079213872.1 or (WP_007879908.1 and WP_079213636.1 and WP_079213637.1)

67. Ethanol reversible transport via diffusion (periplasm)
   Ethanol [periplasm] <=> Ethanol [cytosol]
   Genes: none (spontaneous)

68. Fatty-acid--CoA ligase (butanoate transport via vectoral Co-A coupling)
   ATP [cytosol] + Butyrate (n-C4:0) [periplasm] + CoA [cytosol] + H+ [periplasm] => AMP [cytosol] + Butanoyl-CoA [cytosol] + H+ [cytosol] + Diphosphate [cytosol]

69. Fatty-acid--CoA ligase (isovalerate transport via vectoral Co-A coupling)
   3-Methylbutanoic acid [periplasm] + ATP [cytosol] + CoA [cytosol] + H+ [periplasm] => AMP [cytosol] + H+ [cytosol] + Isovaleryl-CoA [cytosol] + Diphosphate [cytosol]

70. Formaldehyde transport via diffusion (periplasm)
   Formaldehyde [periplasm] <=> Formaldehyde [cytosol]
   Genes: none (spontaneous)

71. Iron (III) transport via ABC system (GTP) (periplasm)
   Iron (Fe3+) [periplasm] + GTP [cytosol] + H2O [cytosol] => Iron (Fe3+) [cytosol] + GDP [cytosol] + H+ [cytosol] + Phosphate [cytosol]
   Genes: WP_064320216.1

72. Enterochelin transport (secretion)
   Enterochelin [cytosol] + H+ [periplasm] => Enterochelin [periplasm] + H+ [cytosol]
   Genes: WP_079212399.1

73. Fructose transport via PEP:Pyr PTS (f6p generating) (periplasm)
   D-Fructose [periplasm] + Phosphoenolpyruvate [cytosol] => D-Fructose 6-phosphate [cytosol] + Pyruvate [cytosol]
   Genes: WP_079213028.1

74. D-fructose transport via PEP:Pyr PTS (periplasm)
   D-Fructose [periplasm] + Phosphoenolpyruvate [cytosol] => D-Fructose 1-phosphate [cytosol] + Pyruvate [cytosol]
   Genes: WP_064322245.1 or WP_079213028.1

75. Fumarate transport via proton symport (2 H) (periplasm)
   Fumarate [periplasm] + 2 H+ [periplasm] => Fumarate [cytosol] + 2 H+ [cytosol]
   Genes: WP_079210893.1

76. Sn-glycerol-3-phosphocholine transport via ABC system (periplasm)
   ATP [cytosol] + Sn-Glycero-3-phosphocholine [periplasm] + H2O [cytosol] => ADP [cytosol] + Sn-Glycero-3-phosphocholine [cytosol] + H+ [cytosol] + Phosphate [cytosol]
   Genes: WP_007879361.1 and WP_007879365.1 and WP_064321775.1 and WP_079213329.1

77. Sn-glycerol-3-phosphoethanolamine transport via ABC system (periplasm)
   ATP [cytosol] + Sn-Glycero-3-phosphoethanolamine [periplasm] + H2O [cytosol] => ADP [cytosol] + Sn-Glycero-3-phosphoethanolamine [cytosol] + H+ [cytosol] + Phosphate [cytosol]
   Genes: WP_007879361.1 and WP_007879365.1 and WP_064321775.1 and WP_079213329.1

78. Sn-glycerol-3-phosphoglycerol transport via ABC system (periplasm)
   ATP [cytosol] + Glycerophosphoglycerol [periplasm] + H2O [cytosol] => ADP [cytosol] + Glycerophosphoglycerol [cytosol] + H+ [cytosol] + Phosphate [cytosol]
   Genes: WP_007879361.1 and WP_007879365.1 and WP_064321775.1 and WP_079213329.1

79. Sn-glycerol-3-phosphoethanolamine transport via ABC system (periplasm)
   ATP [cytosol] + Sn-Glycero-3-phospho-1-inositol [periplasm] + H2O [cytosol] => ADP [cytosol] + Sn-Glycero-3-phospho-1-inositol [cytosol] + H+ [cytosol] + Phosphate [cytosol]
   Genes: WP_007879361.1 and WP_007879365.1 and WP_064321775.1 and WP_079213329.1

80. Sn-glycerol-3-phosphoserine transport via ABC system (periplasm)
   ATP [cytosol] + Glycerophosphoserine [periplasm] + H2O [cytosol] => ADP [cytosol] + Glycerophosphoserine [cytosol] + H+ [cytosol] + Phosphate [cytosol]
   Genes: WP_007879361.1 and WP_007879365.1 and WP_064321775.1 and WP_079213329.1

81. D-galacturonate transport via proton symport, reversible (periplasm)
   D-Galacturonate [periplasm] + H+ [periplasm] => D-Galacturonate [cytosol] + H+ [cytosol]
   Genes: WP_007874284.1 or (WP_079213722.1 and WP_079213723.1)

82. D-galactose transport via ABC system (periplasm), EC 3.6.3.17
   ATP [cytosol] + D-Galactose [periplasm] + H2O [cytosol] => ADP [cytosol] + D-Galactose [cytosol] + H+ [cytosol] + Phosphate [cytosol]
   Genes: WP_007875637.1 or WP_079210539.1 or (WP_079212195.1 and WP_167377095.1) or (WP_079212194.1 and WP_079212195.1 and WP_079212196.1) or (WP_079212194.1 and WP_079212195.1 and WP_079212196.1 and WP_167377095.1)

83. D-galactose transport in via proton symport (periplasm)
   D-Galactose [periplasm] + H+ [periplasm] => D-Galactose [cytosol] + H+ [cytosol]
   Genes: WP_079210531.1

84. D-glucuronate transport via proton symport, reversible (periplasm)
   D-Glucuronate [periplasm] + H+ [periplasm] => D-Glucuronate [cytosol] + H+ [cytosol]
   Genes: WP_007874284.1 or (WP_079213722.1 and WP_079213723.1)

85. D-glucose transport via ABC system (periplasm), EC 3.6.3.17
   ATP [cytosol] + D-Glucose [periplasm] + H2O [cytosol] => ADP [cytosol] + D-Glucose [cytosol] + H+ [cytosol] + Phosphate [cytosol]
   Genes: WP_007875637.1 or WP_079210539.1 or (WP_007879454.1 and WP_007879461.1 and WP_064321805.1 and WP_348770238.1)

86. D-glucose transport via PEP:Pyr PTS (periplasm)
   D-Glucose [periplasm] + Phosphoenolpyruvate [cytosol] => D-Glucose 6-phosphate [cytosol] + Pyruvate [cytosol]
   Genes: WP_079213028.1

87. D-glucose transport in via proton symport (periplasm)
   D-Glucose [periplasm] + H+ [periplasm] => D-Glucose [cytosol] + H+ [cytosol]
   Genes: WP_079210531.1

88. L-glutamine transport via ABC system (periplasm), EC 3.6.3.21
   ATP [cytosol] + L-Glutamine [periplasm] + H2O [cytosol] => ADP [cytosol] + L-Glutamine [cytosol] + H+ [cytosol] + Phosphate [cytosol]
   Genes: (WP_079210567.1 and WP_079212823.1) or (WP_012093406.1 and WP_079212824.1 and WP_079212883.1) or (WP_079212823.1 and WP_079212824.1 and WP_079212883.1)

89. Glutarate reversible transport via symport  periplasm
   Glutarate [periplasm] + H+ [periplasm] => Glutarate [cytosol] + H+ [cytosol]
   Genes: WP_064322076.1

90. L-glutamate transport via ABC system (periplasm), EC 3.6.3.21
   ATP [cytosol] + L-Glutamate [periplasm] + H2O [cytosol] => ADP [cytosol] + L-Glutamate [cytosol] + H+ [cytosol] + Phosphate [cytosol]
   Genes: WP_079210567.1 or WP_079210932.1 or WP_079212834.1 or (WP_079212834.1 and WP_161492397.1) or (WP_007874396.1 and WP_007874400.1 and WP_007874402.1 and WP_079211725.1)

91. L-glutamate transport via proton symport, reversible (periplasm)
   L-Glutamate [periplasm] + H+ [periplasm] => L-Glutamate [cytosol] + H+ [cytosol]
   Genes: WP_079213088.1 and WP_079213089.1

92. Na+/glutamate symport (periplasm)
   L-Glutamate [periplasm] + Sodium [periplasm] => L-Glutamate [cytosol] + Sodium [cytosol]
   Genes: WP_079213088.1 and WP_079213089.1

93. Sn-Glycerol 2-phosphate transport via ABC system (periplasm)
   ATP [cytosol] + Glycerol 2-phosphate [periplasm] + H2O [cytosol] => ADP [cytosol] + Glycerol 2-phosphate [cytosol] + H+ [cytosol] + Phosphate [cytosol]
   Genes: WP_007879361.1 and WP_007879365.1 and WP_064321775.1 and WP_079213329.1

94. Sn-Glycerol 3-phosphate transport via ABC system (periplasm), EC 3.6.3.20
   ATP [cytosol] + Glycerol 3-phosphate [periplasm] + H2O [cytosol] => ADP [cytosol] + Glycerol 3-phosphate [cytosol] + H+ [cytosol] + Phosphate [cytosol]
   Genes: WP_007879361.1 and WP_007879365.1 and WP_064321775.1 and WP_079213329.1

95. Glycerol transport via channel (periplasm)
   Glycerol [cytosol] <=> Glycerol [periplasm]
   Genes: none (spontaneous)

96. Guanosine transport out via proton antiport (periplasm)
   Guanosine [cytosol] + H+ [periplasm] => Guanosine [periplasm] + H+ [cytosol]
   Genes: WP_079211281.1

97. Guanine transport in via proton symport (periplasm)
   Guanine [periplasm] + H+ [periplasm] => Guanine [cytosol] + H+ [cytosol]
   Genes: WP_079213777.1

98. H2O transport via diffusion (periplasm)
   H2O [periplasm] <=> H2O [cytosol]
   Genes: WP_007872124.1 (can also be spontaneous)

99. S 3 Hydroxyacetylthio acid transport diffusion C40   periplasm
   3 Hydroxy 4 acetylthiobutanoic acid [periplasm] <=> 3 Hydroxy 4 acetylthiobutanoic acid [cytosol]

100. Mercury  Hg2  transport via diffusion  periplasm to cytoplasm
   Mercury charged 2 [periplasm] => Mercury charged 2 [cytosol]

101. L-histidine transport via ABC system (periplasm), EC 3.6.3.21
   ATP [cytosol] + H2O [cytosol] + L-Histidine [periplasm] => ADP [cytosol] + H+ [cytosol] + L-Histidine [cytosol] + Phosphate [cytosol]
   Genes: (WP_079210558.1 and WP_079212202.1) or (WP_079213390.1 and WP_079213391.1) or (WP_079212669.1 and WP_079213390.1 and WP_079213391.1) or (WP_007874396.1 and WP_007874400.1 and WP_007874402.1 and WP_079211725.1)

102. H+/K+ gastric/non-gastric P-ATPase and ABC ATPase (periplasm), EC 3.6.3.10, 3.6.3.12
   ATP [cytosol] + H2O [cytosol] + Potassium [periplasm] => ADP [cytosol] + H+ [periplasm] + Potassium [cytosol] + Phosphate [cytosol]
   Genes: WP_079213311.1 and WP_079213313.1

103. L-homoserineserine efflux via proton symport
   H+ [periplasm] + L-Homoserine [cytosol] => H+ [cytosol] + L-Homoserine [periplasm]
   Genes: WP_064322140.1

104. Hypoxanthine transport in via proton symport (periplasm)
   H+ [periplasm] + Hypoxanthine [periplasm] => H+ [cytosol] + Hypoxanthine [cytosol]
   Genes: WP_079213777.1

105. Citrate transport via sodium symport  periplasm
   Isocitrate [periplasm] + Sodium [periplasm] => Isocitrate [cytosol] + Sodium [cytosol]
   Genes: WP_064321865.1 and WP_079213896.1

106. Isocitrate transport periplasm
   Isocitrate [periplasm] => Isocitrate [cytosol]
   Genes: WP_079213896.1

107. L-isoleucine transport via ABC system (periplasm)
   ATP [cytosol] + H2O [cytosol] + L-Isoleucine [periplasm] => ADP [cytosol] + H+ [cytosol] + L-Isoleucine [cytosol] + Phosphate [cytosol]
   Genes: (WP_007879288.1 and WP_007879290.1) or (WP_007872998.1 and WP_039860196.1 and WP_079211212.1) or (WP_007872998.1 and WP_007876804.1 and WP_039860190.1 and WP_039860196.1) or (WP_007872998.1 and WP_007876804.1 and WP_039860196.1 and WP_079211212.1) or (WP_007874396.1 and WP_007874400.1 and WP_007874402.1 and WP_079211725.1) or (WP_007876804.1 and WP_039860190.1 and WP_039860196.1 and WP_079212306.1) or (WP_007872998.1 and WP_007876804.1 and WP_039860190.1 and WP_039860196.1 and WP_079213962.1) or (WP_007872998.1 and WP_007876804.1 and WP_039860196.1 and WP_079211212.1 and WP_079212306.1) or (WP_007872998.1 and WP_007876804.1 and WP_039860196.1 and WP_079211212.1 and WP_079213962.1) or (WP_007876799.1 and WP_007876804.1 and WP_039860190.1 and WP_039860196.1 and WP_079213962.1)

108. Indole transport via proton symport, irreversible (periplasm)
   H+ [periplasm] + Indole [periplasm] => H+ [cytosol] + Indole [cytosol]
   Genes: WP_064320150.1 or WP_079210907.1 or (WP_079210906.1 and WP_079210907.1) or (WP_079210907.1 and WP_079211819.1) or (WP_079210906.1 and WP_079210907.1 and WP_079211819.1)

109. Inosine transport out via proton antiport (perisplasm)
   H+ [periplasm] + Inosine [cytosol] => H+ [cytosol] + Inosine [periplasm]
   Genes: WP_079211281.1

110. Isethionate transport via ABC system (periplasm)
   ATP [cytosol] + H2O [cytosol] + Isethionic acid [periplasm] => ADP [cytosol] + H+ [cytosol] + Isethionic acid [cytosol] + Phosphate [cytosol]
   Genes: WP_007876245.1 or WP_079211154.1 or WP_079212454.1 or WP_079213636.1 or WP_079213872.1 or (WP_007879908.1 and WP_079213636.1) or (WP_007879908.1 and WP_079213636.1 and WP_079213637.1)

111. KDO(2)-lipid IV A transport via ABC system (periplasm)
   ATP [cytosol] + H2O [cytosol] + KDO(2)-lipid IV(A) [cytosol] => ADP [cytosol] + H+ [cytosol] + KDO(2)-lipid IV(A) [periplasm] + Phosphate [cytosol]
   Genes: WP_007879265.1 or WP_079212229.1

112. Lactose transport via proton aniport (periplasm)
   H+ [periplasm] + Lactose [cytosol] => H+ [cytosol] + Lactose [periplasm]
   Genes: WP_079212504.1 or WP_079213198.1

113. L-cysteate transport via ABC system (periplasm)
   L-Cysteate [periplasm] + ATP [cytosol] + H2O [cytosol] => L-Cysteate [cytosol] + ADP [cytosol] + H+ [cytosol] + Phosphate [cytosol]
   Genes: WP_007876245.1

114. D-Malate transport via proton symport (2 H) (periplasm)
   2 H+ [periplasm] + D-Malate [periplasm] => 2 H+ [cytosol] + D-Malate [cytosol]
   Genes: WP_079210893.1

115. Maltohexaose transport via ABC system (periplasm)
   ATP [cytosol] + H2O [cytosol] + Maltohexaose [periplasm] => ADP [cytosol] + H+ [cytosol] + Maltohexaose [cytosol] + Phosphate [cytosol]
   Genes: WP_079210951.1 or (WP_007877661.1 and WP_079210951.1)

116. Maltose transport via ABC system (periplasm), EC 3.6.3.19
   ATP [cytosol] + H2O [cytosol] + Maltose [periplasm] => ADP [cytosol] + H+ [cytosol] + Maltose [cytosol] + Phosphate [cytosol]
   Genes: WP_079210951.1 or (WP_007877661.1 and WP_079210951.1)

117. Maltose transport via PEP:Pyr PTS (periplasm)
   Maltose [periplasm] + Phosphoenolpyruvate [cytosol] => Maltose 6'-phosphate [cytosol] + Pyruvate [cytosol]
   Genes: WP_079213028.1

118. Malate transport via proton symport (2 H) (periplasm)
   2 H+ [periplasm] + L-Malate [periplasm] => 2 H+ [cytosol] + L-Malate [cytosol]
   Genes: WP_079210893.1

119. D-mannose transport via PEP:Pyr PTS (periplasm)
   D-Mannose [periplasm] + Phosphoenolpyruvate [cytosol] => D-Mannose 6-phosphate [cytosol] + Pyruvate [cytosol]
   Genes: WP_079213028.1

120. Melibiose transport in via antiport (periplasm)
   H+ [periplasm] + Melibiose [cytosol] => H+ [cytosol] + Melibiose [periplasm]
   Genes: WP_079212504.1 or WP_079213198.1

121. Methanol reversible transport via diffusion (periplasm)
   Methanol [periplasm] <=> Methanol [cytosol]
   Genes: none (spontaneous)

122. Magnesium transport in via proton symport (periplasm)
   H+ [periplasm] + Magnesium [periplasm] => H+ [cytosol] + Magnesium [cytosol]
   Genes: WP_007874109.1

123. Manganese (Mn+2) transport in via proton symport (periplasm)
   H+ [periplasm] + Manganese [periplasm] => H+ [cytosol] + Manganese [cytosol]
   Genes: WP_079213946.1

124. Methanesulfonate transport via ABC system (periplasm)
   ATP [cytosol] + H2O [cytosol] + Methanesulfonate [periplasm] => ADP [cytosol] + H+ [cytosol] + Methanesulfonate [cytosol] + Phosphate [cytosol]
   Genes: WP_007876245.1 or WP_079211154.1 or WP_079212454.1 or WP_079213872.1 or (WP_007879908.1 and WP_079213636.1 and WP_079213637.1)

125. Passive diffusion
   M-Xylene [periplasm] <=> M-Xylene [cytosol]

126. Nickel transport out via antiport (periplasm)
   H+ [periplasm] + Potassium [periplasm] + Nickel [cytosol] => H+ [cytosol] + Potassium [cytosol] + Nickel [periplasm]
   Genes: WP_079211461.1 or (WP_079211071.1 and WP_079211461.1)

127. Nitrate transport via ABC system (periplasm), EC 3.6.3.26
   ATP [cytosol] + H2O [cytosol] + Nitrate [periplasm] => ADP [cytosol] + H+ [cytosol] + Nitrate [cytosol] + Phosphate [cytosol]
   Genes: WP_007876245.1 or (WP_007876245.1 and WP_024900072.1) or (WP_007876245.1 and WP_039860058.1) or (WP_024900072.1 and WP_079211466.1) or (WP_039860058.1 and WP_079211466.1) or (WP_007876244.1 and WP_007876245.1 and WP_024900072.1) or (WP_007876244.1 and WP_007876245.1 and WP_039860058.1) or (WP_007876244.1 and WP_024900072.1 and WP_079211466.1) or (WP_007876244.1 and WP_039860058.1 and WP_079211466.1)

128. Oxaloacetate transport via proton symport 2 H  periplasm
   2 H+ [periplasm] + Oxaloacetate [periplasm] => 2 H+ [cytosol] + Oxaloacetate [cytosol]
   Genes: WP_079210893.1

129. Ornithine transport via ABC system (periplasm), EC 3.6.3.21
   ATP [cytosol] + H2O [cytosol] + Ornithine [periplasm] => ADP [cytosol] + H+ [cytosol] + Ornithine [cytosol] + Phosphate [cytosol]
   Genes: (WP_079213390.1 and WP_079213391.1) or (WP_007874831.1 and WP_007877709.1 and WP_079213391.1) or (WP_079212669.1 and WP_079213390.1 and WP_079213391.1) or (WP_007874831.1 and WP_007877612.1 and WP_007877709.1 and WP_079213391.1)

130. Orotate transport via proton symport (2 H) (periplasm)
   2 H+ [periplasm] + Orotate [periplasm] => 2 H+ [cytosol] + Orotate [cytosol]
   Genes: WP_079210893.1

131. Oxalate:Formate antiporter (periplasm)
   Formate [cytosol] + Oxalate [periplasm] <=> Formate [periplasm] + Oxalate [cytosol]
   Genes: WP_079211239.1

132. Phosphatidate transport via ABC system (n-C12:0, periplasm)
   ATP [cytosol] + H2O [cytosol] + 1,2-didodecanoyl-sn-glycerol 3-phosphate [cytosol] => ADP [cytosol] + H+ [cytosol] + 1,2-didodecanoyl-sn-glycerol 3-phosphate [periplasm] + Phosphate [cytosol]
   Genes: WP_007879265.1 or WP_079212229.1

133. Phosphatidate transport via ABC system (n-C14:0, periplasm)
   ATP [cytosol] + H2O [cytosol] + 1,2-ditetradecanoyl-sn-glycerol 3-phosphate [cytosol] => ADP [cytosol] + H+ [cytosol] + 1,2-ditetradecanoyl-sn-glycerol 3-phosphate [periplasm] + Phosphate [cytosol]
   Genes: WP_007879265.1 or WP_079212229.1

134. Phosphatidate transport via ABC system (n-C14:1, periplasm)
   ATP [cytosol] + H2O [cytosol] + 1,2-ditetradec-7-enoyl-sn-glycerol 3-phosphate [cytosol] => ADP [cytosol] + H+ [cytosol] + 1,2-ditetradec-7-enoyl-sn-glycerol 3-phosphate [periplasm] + Phosphate [cytosol]
   Genes: WP_007879265.1 or WP_079212229.1

Subsystem: Transport, Inner Membrane